# Carotenoid biosynthesis - Candidatus Portiera aleyrodidarum MED (Bemisia tabaci)
KEGG pathway paly00906
Organism: Candidatus Portiera aleyrodidarum MED (Bemisia tabaci) (Prokaryotes > Bacteria > other Gammaproteobacteria > Portiera)
Projected from a reference pathway through KEGG orthologs, so not all of it need apply to this organism.
Class: Metabolism > Metabolism of terpenoids and polyketides

Lycopene biosynthesis, geranylgeranyl-PP => lycopene (module M00097, complete in this genome):
1) Geranylgeranyl diphosphate => Prephytoene diphosphate. 2 Geranylgeranyl diphosphate <=> Diphosphate + Prephytoene diphosphate (R02065, EC 2.5.1.32). Catalysed by 15-cis-phytoene synthase: O3E_01520.
2) Prephytoene diphosphate => 15-cis-Phytoene. Prephytoene diphosphate <=> Diphosphate + 15-cis-Phytoene (R04218, EC 2.5.1.32). Catalysed by 15-cis-phytoene synthase: O3E_01520.
3) 15-cis-Phytoene => 15,9'-dicis-Phytofluene. Reaction R09653. No gene is listed for this step.
4) 15,9'-dicis-Phytofluene => 9,15,9'-tricis-zeta-Carotene. Reaction R09654. No gene is listed for this step.
5) 9,15,9'-tricis-zeta-Carotene => 9,9'-dicis-zeta-Carotene. Reaction R09655. No gene is listed for this step.
6) 9,9'-dicis-zeta-Carotene => 7,9,9'-tricis-Neurosporene. Reaction R09656. No gene is listed for this step.
7) 7,9,9'-tricis-Neurosporene => 7,9,7',9'-tetracis-Lycopene. Reaction R09658. No gene is listed for this step.
8) 7,9,7',9'-tetracis-Lycopene => Lycopene. Reaction R07512. No gene is listed for this step.
9) From the product of step 2: 15-cis-Phytoene => all-trans-Phytofluene. 15-cis-Phytoene + Acceptor <=> all-trans-Phytofluene + Reduced acceptor (R09692, EC 1.3.99.28, 1.3.99.29, 1.3.99.31). Catalysed by phytoene desaturase: O3E_01525.
10) all-trans-Phytofluene => all-trans-zeta-Carotene. all-trans-Phytofluene + Acceptor <=> all-trans-zeta-Carotene + Reduced acceptor (R04787, EC 1.3.99.28, 1.3.99.29, 1.3.99.31). Catalysed by phytoene desaturase: O3E_01525.
11) all-trans-zeta-Carotene => all-trans-Neurosporene. all-trans-zeta-Carotene + Reduced acceptor + Oxygen <=> all-trans-Neurosporene + 2 H2O + Acceptor (R04798, EC 1.3.99.26, 1.3.99.28, 1.3.99.31). Catalysed by phytoene desaturase: O3E_01525.
12) all-trans-Neurosporene => Lycopene. all-trans-Neurosporene + Reduced acceptor + Oxygen <=> Lycopene + Acceptor + 2 H2O (R04800, EC 1.3.99.26, 1.3.99.31). Catalysed by phytoene desaturase: O3E_01525.

Zeaxanthin biosynthesis, lycopene => beta-carotene => zeaxanthin (module M01045, partly present):
1) Lycopene <=> gamma-Carotene (R05341, EC 5.5.1.19). Catalysed by lycopene beta-cyclase: O3E_01515.
2) gamma-Carotene <=> beta-Carotene (R03824, EC 5.5.1.19). Catalysed by lycopene beta-cyclase: O3E_01515.
3) beta-Carotene => beta-Cryptoxanthin. Reaction R07558. No gene is listed for this step.
4) beta-Cryptoxanthin => Zeaxanthin. Reaction R07559. No gene is listed for this step.

Further reactions:
  delta-Carotene <=> alpha-Carotene (R06962, EC 5.5.1.19). Catalysed by lycopene beta-cyclase: O3E_01515.
  Prephytoene diphosphate => 15-cis-Phytoene. Prephytoene diphosphate <=> all-trans-Phytoene + Diphosphate (R07270, EC 2.5.1.32). Catalysed by 15-cis-phytoene synthase: O3E_01520.
  all-trans-Neurosporene <=> beta-Zeacarotene (R04801, EC 5.5.1.19). Catalysed by lycopene beta-cyclase: O3E_01515.
  beta-Zeacarotene <=> 7,8-Dihydro-beta-carotene (R07856, EC 5.5.1.19). Catalysed by lycopene beta-cyclase: O3E_01515.

Modules complete in this genome:
  Lycopene biosynthesis, geranylgeranyl-PP => lycopene (M00097)
